One subsystem of B_fragilis_HM_709 (behzadk/ParaGEM), a genome-scale metabolic model of an organism or community that the file does not name: 6 reactions and 8 genes.
The model file names no subsystems; reactions are grouped by the subsystem or pathway that their identifiers have in BiGG, VMH, KEGG or MetaCyc, so a group may be only a fragment of its pathway.

1. Glutaminase, EC 6.3.5.5
   L-Glutamine + H2O => L-Glutamate + Ammonium  (periplasm)
   Genes: EIK37772_1 or EIK40443_1

2. Glutamine synthetase, EC 6.3.1.2
   ATP + L-Glutamate + Ammonium => ADP + L-Glutamine + H+ + Phosphate  (cytosol)
   Genes: EIK38358_1 or EIK40872_1

3. Glutaminase, EC 6.3.5.5
   L-Glutamine + H2O => L-Glutamate + Ammonium  (cytosol)
   Genes: EIK37772_1 or EIK38903_1 or EIK39847_1

4. Glutamate Decarboxylase, EC 4.1.1.15
   L-Glutamate + H+ => 4-Aminobutanoate + CO2  (cytosol)
   Genes: EIK38904_1

5. Glutamate dehydrogenase  NAD, EC 1.4.1.4
   L-Glutamate + H2O + NAD+ => 2-Oxoglutarate + H+ + NADH + Ammonium  (cytosol)
   Genes: EIK37475_1

6. Glutamate dehydrogenase (NADP), EC 1.4.1.4
   L-Glutamate + H2O + NADP+ <=> 2-Oxoglutarate + H+ + NADPH + Ammonium  (cytosol)
   Genes: EIK37475_1

Genes: EIK38358_1, EIK40872_1, EIK38904_1, EIK37475_1, EIK37772_1, EIK38903_1, EIK39847_1, EIK40443_1

Subsystem: Glutamate metabolism